AGORA2 Escherichia coli P0299438 7: Phenylalanine metabolism
Organism: Escherichia coli P0299438 7
26 reactions and 29 genes.

- 3-hydroxycinnamic acid + H+ + NADH + O2 -> 2,3-dihydroxicinnamic acid + H2O + NAD+ in the cytosol. 3-hydroxycinnamate hydroxylase (EC 1.14.13.-), encoded by ECP02994387_RS21170.
- 3-(3-hydroxy-phenyl)propionate + H+ + NADH + O2 -> 3-(2,3-Dihydroxyphenyl)propanoate + H2O + NAD+ in the cytosol. 3-(3-hydroxy-phenyl)propionate hydroxylase (EC 1.14.13.-), encoded by ECP02994387_RS21170.
- trans-Cinnamate + H+ + NADH + O2 -> cis-3-(3-carboxyethenyl)-3,5-cyclohexadiene-1,2-diol + NAD+ in the cytosol. Cinnamate dioxygenase (EC 1.14.12.19, 1.14.12.-), encoded by ECP02994387_RS09760 or ECP02994387_RS09755.
- cis-3-(3-carboxyethenyl)-3,5-cyclohexadiene-1,2-diol + NAD+ -> 2,3-dihydroxicinnamic acid + H+ + NADH in the cytosol. 2,3-dihydroxycinnamate dehydrogenase (EC 1.3.1.87), encoded by ECP02994387_RS09745.
- D-Erythrose 4-phosphate + H2O + Phosphoenolpyruvate -> 2-Dehydro-3-deoxy-D-arabino-heptonate 7-phosphate + phosphate in the cytosol. 3-deoxy-D-arabino-heptulosonate 7-phosphate synthetase (EC 4.1.2.15), encoded by unknown gene and (ECP02994387_RS14850 or ECP02994387_RS10540 or ECP02994387_RS09470) and unknown gene.
- 2-Dehydro-3-deoxy-D-arabino-heptonate 7-phosphate -> 3-Dehydroquinate + phosphate in the cytosol. 3-dehydroquinate synthase (EC 4.2.3.4), encoded by ECP02994387_RS05410.
- 3-Dehydroquinate -> 3-Dehydroshikimate + H2O in the cytosol. 3-dehydroquinate dehydratase, irreversible (EC 4.2.1.10), encoded by ECP02994387_RS14915.
- 3-Dehydroshikimate + H+ + NADPH <-> NADP+ + Shikimate in the cytosol. shikimate dehydrogenase (EC 1.1.1.25), encoded by ECP02994387_RS01820 or ECP02994387_RS14920.
- ATP + Shikimate -> ADP + H+ + Shikimate 5-phosphate in the cytosol. shikimate kinase (EC 2.7.1.71), encoded by 1116042.3.3925_1.peg.
- Phosphoenolpyruvate + Shikimate 5-phosphate <-> 5-O-(1-Carboxyvinyl)-3-phosphoshikimate + phosphate in the cytosol. 3-phosphoshikimate 1-carboxyvinyltransferase (EC 2.5.1.19), encoded by 1116042.3.1063_6.peg.
- 5-O-(1-Carboxyvinyl)-3-phosphoshikimate -> chorismate + phosphate in the cytosol. chorismate synthase (EC 4.2.3.5), encoded by 1116042.3.2705_9.peg.
- chorismate -> Prephenate in the cytosol. chorismate mutase (EC 5.4.99.5), encoded by 1116042.3.3037_10_13.peg or 1116042.3.3038_10_23.peg or 1116042.3.634_10.peg.
- L-Arogenate + Oxaloacetate <-> L-aspartate + Prephenate in the cytosol. L-arogenate:2-oxoglutarate aminotransferase (EC 2.6.1.57), encoded by 1116042.3.1083_21.peg or 1116042.3.1207_21.peg or 1116042.3.2309_20.peg or 1116042.3.4741_16.peg or 1116042.3.5016_21.peg.
- H+ + Prephenate -> CO2 + H2O + keto-phenylpyruvate in the cytosol. prephenate dehydratase (EC 4.2.1.51), encoded by 1116042.3.3037_10_13.peg.
- 2-Oxoglutarate + L-phenylalanine <-> L-glutamate + keto-phenylpyruvate in the cytosol. Phenylalanine Transaminase (EC 2.6.1.1, 2.6.1.42, 2.6.1.5, 2.6.1.57, 2.6.1.58, 2.6.1.9), encoded by 1116042.3.1083_21.peg or 1116042.3.1207_21.peg or 1116042.3.2309_20.peg or 1116042.3.4741_16.peg or 1116042.3.5016_21.peg.
- H2O + 2-Hydroxy-6-oxonona-2,4-diene-1,9-dioate -> H+ + 2-Oxopent-4-enoate + Succinate in the cytosol. 2-hydroxy-6-ketonona-2,4-dienedioic acid hydrolase (EC 3.7.1.-), encoded by ECP02994387_RS21160.
- H2O + 2-Oxopent-4-enoate -> 4-Hydroxy-2-oxopentanoate in the cytosol. 2-oxopent-4-enoate hydratase (EC 4.2.1.80), encoded by ECP02994387_RS21155.
- 4-Hydroxy-2-oxopentanoate -> Acetaldehyde + Pyruvate in the cytosol. 4-hydroxy-2-oxopentanoate aldolase (EC 4.1.3.39), encoded by ECP02994387_RS21145.
- H2O + 2-hydroxy-6-ketononatrienedioate -> Fumarate + H+ + 2-Oxopent-4-enoate in the cytosol. 2-hydroxy-6-ketononotrienedioate hydrolase (EC 3.7.1.14), encoded by ECP02994387_RS21160.
- H+ + Melilotate + NADH + O2 -> 3-(2,3-Dihydroxyphenyl)propanoate + H2O + NAD+ in the cytosol. Melilotate 3-monooxygenase (EC 1.14.13.4), encoded by ECP02994387_RS21170.
- H+ + NADH + O2 + Phenylpropanoate -> cis-3-(3-carboxyethyl)-3,5-cyclohexadiene-1,2-diol + NAD+ in the cytosol. Phenylpropanoate Dioxygenase (EC 1.14.12.19), encoded by ECP02994387_RS09760 or ECP02994387_RS09755 or (ECP02994387_RS09750 and ECP02994387_RS09740).
- cis-3-(3-carboxyethyl)-3,5-cyclohexadiene-1,2-diol + NAD+ -> 3-(2,3-Dihydroxyphenyl)propanoate + H+ + NADH in the cytosol. 2,3-dihydroxyphenylpropionate dehydrogenase (EC 1.3.1.87), encoded by ECP02994387_RS09745.
- H2O + NAD+ + phenylacetaldehyde -> 2 H+ + NADH + phenylacetate in the cytosol. Phenylacetaldehyde:NAD+ Oxidoreductase Phenylalanine Metabolism Styrene Degradation (EC 1.2.1.5), encoded by ECP02994387_RS16285.
- ATP + CoA + phenylacetate -> AMP + phenylacetyl-CoA(4-) + Diphosphate in the cytosol. Phenylacetate Coenzyme A Ligase (EC 6.2.1.30), encoded by ECP02994387_RS16220.
- H2O + O2 + phenylacetyl-CoA(4-) -> cis-dihydrodiol derivative of phenylacetyl-CoA in the cytosol. predicted multicomponent oxygenase/reductase subunit for phenylacetic acid degradation (EC 1.14.13.149), no gene assigned.
- CoA + cis-dihydrodiol derivative of phenylacetyl-CoA + H2O -> Acetyl-CoA + 3-hydroxyadipyl-CoA in the cytosol. Beta-ketoadipyl-CoA thiolase (EC 2.3.1.16), no gene assigned.

Genes: ECP02994387_RS21170, 1116042.3.3037_10_13.peg, 1116042.3.3038_10_23.peg, 1116042.3.634_10.peg, 1116042.3.2705_9.peg, ECP02994387_RS09760, ECP02994387_RS09755, ECP02994387_RS14850, ECP02994387_RS10540, ECP02994387_RS09470, ECP02994387_RS09745, ECP02994387_RS05410, ECP02994387_RS14915, ECP02994387_RS21160, ECP02994387_RS21145, 1116042.3.1083_21.peg, 1116042.3.1207_21.peg, 1116042.3.2309_20.peg, 1116042.3.4741_16.peg, 1116042.3.5016_21.peg, ECP02994387_RS21155, ECP02994387_RS16220, ECP02994387_RS09750, ECP02994387_RS09740, 1116042.3.1063_6.peg, ECP02994387_RS01820, ECP02994387_RS14920, 1116042.3.3925_1.peg, ECP02994387_RS16285